NT5023 (franciscozorrilla/melanie_screen_GEMs): Nitrogen metabolism
Organism: an organism or community that the file does not name
4 reactions and 2 genes.
The model file names no subsystems; reactions are grouped by the subsystem or pathway that their identifiers have in BiGG, VMH, KEGG or MetaCyc, so a group may be only a fragment of its pathway.

- CO2 + H2O ⇌ Carbonic acid in the cytosol. Carboxylic acid dissociation, encoded by LR134354_1_33.
- 2 H+ + 2 Nitric oxide + 2 Rubredoxin reduced → H2O + Nitrous oxide + 2 Rubredoxin oxidized in the cytosol. Nitric oxide reductase (rubredoxin), no gene assigned.
- H+ + Nitrous oxide + NADH → H2O + NAD+ + Nitrogen in the cytosol. Nitrous oxide reductase (nadh) (EC 1.7.99.6), no gene assigned.
- 16 ATP + 16 H2O + 4 Ferredoxin (reduced form 4:2) + Nitrogen → 16 ADP + 6 H+ + H2 + 2 Ammonium + 16 Phosphate + 4 Ferredoxin (oxidized form 4:2) in the cytosol. Nitrogenase, encoded by LR134354_1_2558.

Genes: LR134354_1_33, LR134354_1_2558